AGORA2 Staphylococcus aureus subsp aureus ECT R 2: Propanoate metabolism
Organism: Staphylococcus aureus subsp aureus ECT R 2
5 reactions and 7 genes.

1. Acetoacetyl Coenzyme A:Acetate Coa-Transferase, EC 6.2.1.16
   Acetoacetate + ATP + Coenzyme A => Acetoacetyl-CoA + AMP + Diphosphate  (cytosol)
   Genes: (ECTR2_RS00745 or ECTR2_RS02785 or ECTR2_RS01030) and unknown gene

2. 2-Oxobutanoate formate lyase, EC 2.3.1.54
   2-Oxobutanoate + Coenzyme A => Formate + Propanoyl-CoA  (cytosol)
   Genes: ECTR2_RS00980

3. Phosphate acetyltransferase, EC 2.3.1.8
   hydrogenphosphate + Propanoyl-CoA => Coenzyme A + Propanoyl phosphate  (cytosol)
   Genes: ECTR2_RS02850

4. Propionate kinase, EC 2.7.2.1
   ADP + Propanoyl phosphate <=> ATP + Propionate  (cytosol)
   Genes: ECTR2_RS08240

5. Acetate Coenzyme A Ligase (ADP-Forming), EC 6.2.1.13
   ATP + Coenzyme A + Propionate => ADP + hydrogenphosphate + Propanoyl-CoA  (cytosol)
   Genes: ECTR2_RS08370 and unknown gene

Genes: ECTR2_RS00745, ECTR2_RS02785, ECTR2_RS01030, ECTR2_RS08370, ECTR2_RS00980, ECTR2_RS08240, ECTR2_RS02850